Glutamate metabolism in Staphylococcus epidermidis VCU117
Subsystem of AGORA2 Staphylococcus epidermidis VCU117, a genome-scale metabolic model of Staphylococcus epidermidis VCU117, version 2.01. It holds 10 reactions and 13 genes.

- 1-Pyrroline-5-carboxylate + 2 H2O + NAD+ -> L-glutamate + H+ + NADH in the cytosol. 1-pyrroline-5-carboxylate dehydrogenase (EC 1.5.1.12), encoded by SEVCU117_RS00600.
- ATP + L-glutamate + H+ <-> ADP + L-Glutamyl 1-phosphate in the cytosol. ATP:L-glutamate 1-phosphotransferase, encoded by SEVCU117_RS09300 or WP_001829665.1.
- ATP + L-glutamate + Ammonium -> ADP + L-glutamine + H+ + phosphate in the cytosol. Glutamine Synthetase (EC 6.3.1.2), encoded by 904335.3.961_18.peg.
- 2 L-glutamate + NADP+ <-> 2-Oxoglutarate + L-glutamine + H+ + NADPH in the cytosol. L-Glutamate:NADP+ oxidoreductase (transaminating) (EC 1.4.1.13), encoded by SEVCU117_RS05840 and SEVCU117_RS05835.
- 2-Oxoglutarate + D-alanine <-> D-Glutamate + Pyruvate in the cytosol. D-alanine transaminase (EC 2.6.1.21), encoded by SEVCU117_RS04630 or dat.
- D-Glutamate <-> 5-Oxo-D-proline + H2O in the cytosol. D-Glutamate hydro-lyase (cyclizing), encoded by SEVCU117_RS00250.
- D-Glutamate <-> L-glutamate in the cytosol. glutamate racemase (EC 5.1.1.3), encoded by 904335.3.1803.peg.
- L-glutamate + H+ -> 4-Aminobutanoate + CO2 in the cytosol. Glutamate Decarboxylase (EC 4.1.1.15), encoded by SEVCU117_RS10500.
- 2-Oxoglutarate + L-glutamine + H+ + NADH -> 2 L-glutamate + NAD+ in the cytosol. glutamate synthase (NADH2) (EC 1.4.1.13), encoded by 904335.3.1083_2.peg or 904335.3.1084_1.peg.
- L-Glutamate 5-semialdehyde + H2O + NAD+ -> L-glutamate + 2 H+ + NADH in the cytosol. 1-pyrroline-5-carboxylate dehydrogenase (EC 1.5.1.12), encoded by SEVCU117_RS00600.